NL_bin_2_pep (JianfengLiu1/Biohydrogen_GEMs_iMeta): Pyruvate metabolism
Organism: an organism or community that the file does not name
7 reactions and 4 genes.
The model file names no subsystems; reactions are grouped by the subsystem or pathway that their identifiers have in BiGG, VMH, KEGG or MetaCyc, so a group may be only a fragment of its pathway.

reaction | equation | compartment | EC | gene rule | PMID
2-alpha-Hydroxyethylthiamine diphosphate lipoamide | Hydroxy ethyl Thiamin diphosphate + Lipoamide ⇌ S-Acetyldihydrolipoamide + Thiamine diphosphate | cytosol | - | NL_bin_2_GM000988 | -
Acetyl-CoA synthetase | Acetate + ATP + Coenzyme A → Acetyl-CoA + AMP + Diphosphate | cytosol | 6.2.1.1 | NL_bin_2_GM000061 | -
Alcohol dehydrogenase (L-lactaldehyde) | L-Lactaldehyde + Nicotinamide adenine dinucleotide ⇌ H+ + Methylglyoxal + Nicotinamide adenine dinucleotide - reduced | cytosol | 1.1.1.21, 1.1.1.6, 1.1.1.78 | - | -
D-lactate dehydrogenase | D-Lactate + Nicotinamide adenine dinucleotide ⇌ H+ + Nicotinamide adenine dinucleotide - reduced + Pyruvate | cytosol | 1.1.1.28 | - | -
Sodium transport out via ABC system | ATP [cytosol] + H2O [cytosol] + Sodium [cytosol] → ADP [cytosol] + H+ [cytosol] + Sodium [extracellular space] + Phosphate [cytosol] | several | 3.6.3.15, 3.6.3.7 | NL_bin_2_GM000722 | -
Oxaloacetate decarboxylase | H+ + Oxaloacetate → CO2 + Pyruvate | cytosol | 1.1.1.38, 1.1.1.40, 4.1.1.3 | NL_bin_2_GM001054 | -
Oxaloacetate decarboxylase sodium pump | H+ [cytosol] + 2 Sodium [cytosol] + Oxaloacetate [cytosol] → CO2 [cytosol] + 2 Sodium [periplasm] + Pyruvate [cytosol] | several | - | NL_bin_2_GM001054 | -

Genes: NL_bin_2_GM000988, NL_bin_2_GM000061, NL_bin_2_GM000722, NL_bin_2_GM001054